Pichia pastoris GEM model (Ampholyt/ppa-yli-comparison): NAD Biosynthesis
Organism: Komagataella pastoris
21 reactions.

reaction | equation | compartment | EC | gene rule | PMID
NAD nucleosidase, mitochondrial | H2O + NAD+ ⇌ H+ + Nicotinamide + ADP-ribose | mitochondria | 3.2.2.5, 3.2.2.6, 3.5.1.- | - | -
nicotinamidase, reversible, mitochondrial | H2O + Nicotinamide ⇌ Ammonium + Nicotinate | mitochondria | 3.5.1.19 | - | -
NAPRTase, mitochondrial | H+ + Nicotinate + 5-Phospho-alpha-D-ribose 1-diphosphate ⇌ Diphosphate + Nicotinate D-ribonucleotide | mitochondria | 2.4.2.11 | - | -
nicotinate-nucleotide diphosphorylase (carboxylating), mitochondrial | 2 H+ + 5-Phospho-alpha-D-ribose 1-diphosphate + Quinolinate ⇌ Diphosphate + CO2 + Nicotinate D-ribonucleotide | mitochondria | 2.4.2.19 | - | -
nicotinate-nucleotide adenylyltransferase, mitochondrial | H+ + ATP + Nicotinate D-ribonucleotide ⇌ Diphosphate + Deamino-NAD+ | mitochondria | 2.7.7.1, 2.7.7.18 | - | -
NADP phosphatase | H2O + NADP ⇌ Phosphate + NAD+ | mitochondria | 3.1.3.-, 3.1.3.1, 3.1.3.2 | - | -
purine-nucleoside phosphorylase | Phosphate + N-Ribosylnicotinamide ⇌ H+ + Nicotinamide + alpha-D-Ribose 1-phosphate | cytosol | 2.4.2, 2.4.2.1 | - | -
Nicotinamide N-methyltransferase | Nicotinamide + S-Adenosyl-L-methionine ⇌ S-Adenosyl-L-homocysteine + 1-Methylnicotinamide | cytosol | 2.1.1.1 | - | -
nicotinamidase, reversible | H2O + Nicotinamide ⇌ Ammonium + Nicotinate | cytosol | - | - | -
NAPRTase | H+ + 5-Phospho-alpha-D-ribose 1-diphosphate + Nicotinate ⇌ Diphosphate + Nicotinate D-ribonucleotide | cytosol | 2.4.2.11 | - | -
nicotinate-nucleotide adenylyltransferase | H+ + ATP + Nicotinate D-ribonucleotide ⇌ Diphosphate + Deamino-NAD+ | cytosol | - | - | -
NAD synthase (nh3) | Ammonium + ATP + Deamino-NAD+ ⇌ Diphosphate + H+ + NAD+ + AMP | cytosol | 6.3.1.5, 6.3.5.1 | - | -
nicotinate-nucleotide diphosphorylase (carboxylating) | 2 H+ + 5-Phospho-alpha-D-ribose 1-diphosphate + Quinolinate ⇌ Diphosphate + CO2 + Nicotinate D-ribonucleotide | cytosol | 2.4.2.19 | - | -
purine-nucleoside phosphorylase (Adenosine), mitochondrial | Phosphate + Adenosine ⇌ Adenine + alpha-D-Ribose 1-phosphate | mitochondria | 2.4.2.1 | - | -
purine-nucleoside phosphorylase (Guanosine), mitochondrial | Phosphate + Guanosine ⇌ alpha-D-Ribose 1-phosphate + Guanine | mitochondria | 2.4.2.1, 2.4.2.15 | - | -
ribosylnicotinamide kinase | ATP + N-Ribosylnicotinamide ⇌ H+ + ADP + Nicotinamide D-ribonucleotide | cytosol | 2.7.1.22 | - | -
nicotinamide-nucleotide adenylyltransferase | H+ + ATP + Nicotinamide D-ribonucleotide ⇌ Diphosphate + NAD+ | cytosol | 2.7.7.1, 2.7.7.18 | - | -
NAD synthase (nh3), nuclear | ATP + Ammonium + Deamino-NAD+ ⇌ H+ + Diphosphate + AMP + NAD+ | nucleus | 6.3.1.5, 6.3.5.1 | - | -
NAD kinase | ATP + NAD+ ⇌ H+ + ADP + NADP | cytosol | 2.7.1.23 | - | -
NAD kinase, mitochondrial | ATP + NAD+ ⇌ H+ + ADP + NADP | mitochondria | 2.7.1.23 | - | -
nicotinamide-nucleotide adenylyltransferase, mitochondrial | H+ + ATP + Nicotinamide D-ribonucleotide ⇌ Diphosphate + NAD+ | mitochondria | 2.7.7.1, 2.7.7.18 | - | -